SRR9275330.asm1 (Gibbons-Lab/2021_microbiome_course_data): Polyprenyl Metabolism
Organism: an organism or community that the file does not name
8 reactions and 3 genes.
The model file names no subsystems; reactions are grouped by the subsystem or pathway that their identifiers have in BiGG, VMH, KEGG or MetaCyc, so a group may be only a fragment of its pathway.

- 2-C-methyl-D-erythritol 2,4-cyclodiphosphate + 2 Reduced ferredoxin => 2 Oxidized ferredoxin + H2O + Hmbpp c in the cytosol. HMEDS, encoded by k141_25_34.
- 2 H+ + Hmbpp c + NADH => H2O + Isopentenyl diphosphate + NAD+ in the cytosol. HMEDR, encoded by k141_6_142.
- Farnesyl diphosphate + 7 Isopentenyl diphosphate => (E,E,E,E,E,E,E,Z,Z) Decaprenyl diphosphate + 7 Diphosphate in the cytosol. DCPDPS, no gene assigned. MetaNetX MNXR97190.
- (E,E,E,E,E,E,E,Z,Z) Decaprenyl diphosphate + Isopentenyl diphosphate + H+ => Diphosphate + Undecaprenyl diphosphate in the cytosol. UDPDPS2, encoded by k141_25_31. MetaNetX MNXR105053.
- Farnesyl diphosphate + 7 Isopentenyl diphosphate => All trans Decaprenyl diphosphate + 7 Diphosphate in the cytosol. Decaprenyl synthase (EC 2.5.1.91), encoded by k141_25_31. Rhea 27802, 27803; KEGG R09249; MetaNetX MNXR97778.
- All trans Decaprenyl diphosphate + Isopentenyl diphosphate + H+ => Diphosphate + Undecaprenyl diphosphate in the cytosol. Undecaprenyl-diphosphate synthase, encoded by k141_25_31. MetaNetX MNXR105052.
- Geranylgeranyl diphosphate + 7 Isopentenyl diphosphate + H+ => 7 Diphosphate + Undecaprenyl diphosphate in the cytosol. IPDPUDCT, encoded by k141_25_31.
- 2-C-methyl-D-erythritol 2,4-cyclodiphosphate + H+ => 1-hydroxy-2-methyl-2-(E)-butenyl 4-diphosphate + H2O in the cytosol. 2C-methyl-D-erythritol 2,4 cyclodiphosphate dehydratase, encoded by k141_25_34. MetaNetX MNXR101447.

Genes: k141_25_31, k141_6_142, k141_25_34